# Cardiolipin Biosynthesis CL(12:0/a-15:0/16:0/i-21:0) (SMP0266496)

Organism: Mus musculus
Category: Metabolite Pathway / Metabolic

## Summary
Cardiolipin (CL) is an important component of the inner mitochondrial membrane where it constitutes about 20% of the total lipid composition. It is essential for the optimal function of numerous enzymes that are involved in mitochondrial energy metabolism (Wikipedia). Cardiolipin biosynthesis occurs mainly in the mitochondria, but there also exists an alternative synthesis route for CDP-diacylglycerol that takes place in the endoplasmic reticulum. This second route may supplement this pathway. All membrane-localized enzymes are coloured dark green in the image. First, dihydroxyacetone phosphate (or glycerone phosphate) from glycolysis is used by the cytosolic enzyme glycerol-3-phosphate dehydrogenase [NAD(+)] to synthesize sn-glycerol 3-phosphate. Second, the mitochondrial outer membrane enzyme glycerol-3-phosphate acyltransferase esterifies an acyl-group to the sn-1 position of sn-glycerol 3-phosphate to form 1-acyl-sn-glycerol 3-phosphate (lysophosphatidic acid or LPA). Third, the enzyme 1-acyl-sn-glycerol-3-phosphate acyltransferase converts LPA into phosphatidic acid (PA or 1,2-diacyl-sn-glycerol 3-phosphate) by esterifying an acyl-group to the sn-2 position of the glycerol backbone. PA is then transferred to the inner mitochondrial membrane to continue cardiolipin synthesis. Fourth, magnesium-dependent phosphatidate cytidylyltransferase catalyzes the conversion of PA into CDP-diacylglycerol. Fifth, CDP-diacylglycerol--glycerol-3-phosphate 3-phosphatidyltransferase synthesizes phosphatidylglycerophosphate (PGP). Sixth, phosphatidylglycerophosphatase and protein-tyrosine phosphatase dephosphorylates PGP to form phosphatidylglycerol (PG). Last, cardiolipin synthase catalyzes the synthesis of cardiolipin by transferring a phosphatidyl group from a second CDP-diacylglycerol to PG. It requires a divalent metal cation cofactor.

## References
PMID 3027100, PMID 3755721, PMID 3015943, PMID 1721057, PMID 16682971, PMID 16141072